One subsystem of 997_or_mb1_mdr_rdr_dp_mb2_lib_bz_fix (JorgeAEP/JorgeEspejel_MasterThesis), a genome-scale metabolic model of an organism or community that the file does not name: 23 reactions and 22 genes.
The model file names no subsystems; reactions are grouped by the subsystem or pathway that their identifiers have in BiGG, VMH, KEGG or MetaCyc, so a group may be only a fragment of its pathway.

1. 4-Coumarate:Coa Ligase (AMP-Forming), EC 6.2.1.12
   Trans 4 Hydroxycinnamate + ATP + CoA -> AMP + P coumaroyl CoA C30H38N7O18P3S1 + Diphosphate  (cytosol)
   Genes: HOBPFJ_00204

2. Enoyl CoA hydratasealdolase
   P coumaroyl CoA C30H38N7O18P3S1 + H2O -> 4-Hydroxybenzaldehyde + Acetyl-CoA  (cytosol)
   Genes: HOBPFJ_00202

3. 4 hydroxybenzoate NADPHoxygen oxidoreductase  3 hydroxylating, EC 1.14.13.2, 1.14.13.33
   4-Hydroxybenzoate + H+ + NADPH + O2 -> 3,4-Dihydroxybenzoate + H2O + NADP+  (cytosol)
   Genes: HOBPFJ_05273

4. Protocatechuate 3 4 dioxygenase, EC 1.13.11.3
   3,4-Dihydroxybenzoate + O2 -> Cis,cis-Butadiene-1,2,4-tricarboxylate + 2 H+  (cytosol)
   Genes: HOBPFJ_05143 and HOBPFJ_05144

5. 3 carboxy cis cis muconate cycloisomerase, EC 5.5.1.2
   H+ + Cis,cis-Butadiene-1,2,4-tricarboxylate -> 4-Carboxymuconolactone  (cytosol)
   Genes: HOBPFJ_05146

6. 4-CARBOXYMUCONOLACTONE-DECARBOXYLASE-RXN, EC 4.1.1.44
   H+ + 4-Carboxymuconolactone -> CO2 + 5-Oxo-4,5-dihydrofuran-2-acetate  (cytosol)
   Genes: HOBPFJ_04655 or HOBPFJ_05148

7. Mucolactone isomerase, EC 5.3.3.4
   Mucolactone <-> 5-Oxo-4,5-dihydrofuran-2-acetate  (cytosol)
   Genes: HOBPFJ_00141

8. 3-oxoadipate enol-lactone hydrolase, EC 3.1.1.24
   5-Oxo-4,5-dihydrofuran-2-acetate + H2O -> 3-Oxoadipate + H+  (cytosol)
   Genes: HOBPFJ_05147

9. 3-oxoadipate CoA-transferase, EC 2.8.3.6
   3-Oxoadipate + Succinyl-CoA -> 3-Oxoadipyl-CoA + Succinate  (cytosol)

10. Benzoate 1,2-dioxygenase, EC 1.14.12.10
   Benzoate + H+ + NADH + O2 -> Cis-1,2-Dihydroxycyclohexa-3,5-diene-1-carboxylate + NAD+  (cytosol)
   Genes: HOBPFJ_00149 and HOBPFJ_00150 and HOBPFJ_00151

11. 1,2-dihydrodihydroxybenzoate dehydrogenase, EC 1.3.1.25
   Cis-1,2-Dihydroxycyclohexa-3,5-diene-1-carboxylate + NAD+ -> Catechol + CO2 + NADH  (cytosol)
   Genes: HOBPFJ_00152

12. Catechol 1,2-dioxygenase;, EC 1.13.11.1
   Catechol + O2 -> Cis,cis-Muconate + 2 H+  (cytosol)
   Genes: HOBPFJ_00142

13. Muconate cycloisomerase, EC 5.5.1.1
   Cis,cis-Muconate + H+ <-> Mucolactone  (cytosol)
   Genes: HOBPFJ_00140

14. Feruloyl coenzyme A synthetase  AMP forming, EC 6.2.1.12
   3,4-Dihydroxy-trans-cinnamate + ATP + CoA -> AMP + Caffeoyl-CoA + Diphosphate  (cytosol)
   Genes: HOBPFJ_00204

15. Enoyl CoA hydratasealdolase
   Caffeoyl-CoA + H2O -> 3,4-dihydroxybenzaldehyde + Acetyl-CoA  (cytosol)
   Genes: HOBPFJ_00202

16. Vanillin NAD oxidoreductase  34dhbald
   3,4-dihydroxybenzaldehyde + H2O + NAD+ -> 3,4-Dihydroxybenzoate + 2 H+ + NADH  (cytosol)
   Genes: HOBPFJ_00203

17. Coniferyl alcohol dehydrogenase
   Coniferol + NAD+ -> Coniferyl aldehyde + H+ + NADH  (cytosol)
   Genes: HOBPFJ_02345

18. Coniferyl aldehyde dehydrogenase, EC 1.2.1.68
   Coniferyl aldehyde + H2O + NAD+ -> Ferulate + 2 H+ + NADH  (cytosol)
   Genes: HOBPFJ_03462

19. Feruloyl coenzyme A synthetase  AMP forming, EC 6.2.1.12, 6.2.1.34
   ATP + CoA + Ferulate -> AMP + Feruloyl-CoA + Diphosphate  (cytosol)
   Genes: HOBPFJ_00204

20. Enoyl coa hydratasealdolase, EC 4.1.2.41
   Feruloyl-CoA + H2O -> Acetyl-CoA + Vanillin  (cytosol)
   Genes: HOBPFJ_00202

21. VanillinNAD oxidoreductase, EC 1.2.1.67
   H2O + NAD+ + Vanillin -> 2 H+ + NADH + Vanillate  (cytosol)
   Genes: HOBPFJ_00203

22. Vanillateoxygen oxidoreductase  demethylating, EC 1.14.13.82
   H+ + NADH + O2 + Vanillate -> 3,4-Dihydroxybenzoate + Formaldehyde + H2O + NAD+  (cytosol)
   Genes: HOBPFJ_00206 and HOBPFJ_00207

23. Dehydroshikimate dehydratase, EC 4.2.1.118
   3-Dehydroshikimate -> 3,4-Dihydroxybenzoate + H2O  (cytosol)
   Genes: HOBPFJ_03005

Subsystem: Aromatic Compounds Degradation, B Ketoadipate pathway